Path2Models BMID000000141021: Pyrimidine metabolism
Organism: Borrelia afzelii (strain PKo)
45 reactions and 22 genes.
The model assigns no subsystems; reactions are grouped by the KEGG pathway of their KEGG reaction, so a group may be only a fragment of its pathway. Arrows are two-way because the pipeline did not curate directions.

reaction | equation | compartment | EC | gene rule | PMID
MNXR56029_i: ATP:UMP phosphotransferase | UDP + ADP <=> ATP + UMP(2-) | intracellular | 2.7.4.14, 2.7.4.22, 2.7.4.25, 2.7.4.4 | BAPKO_0602 or BAPKO_0130 or BAPKO_0872 | -
MNXR5306_i: ATP:uridine 5'-phosphotransferase | H(+) + ADP + UMP(2-) <=> uridine + ATP | intracellular | 2.7.1.48 | BAPKO_0014 | -
MNXR59210_i: UTP:uridine 5'-phosphotransferase | 2 H(+) + UDP + UMP(2-) <=> UTP (3-) + uridine | intracellular | 2.7.1.48 | BAPKO_0014 | -
MNXR56043_i: GTP:uridine 5'-phosphotransferase | H(+) + uridine + GTP <=> H(+) + GDP(2-) + UMP(2-) | intracellular | 2.7.1.48 | BAPKO_0014 | -
MNXR55181_i: GTP:cytidine 5'-phosphotransferase | H(+) + cytidine + GTP <=> H(+) + GDP(2-) + CMP | intracellular | 2.7.1.-, 2.7.1.48 | BAPKO_0014 | -
MNXR56044_i: ITP:uridine 5'-phosphotransferase | 2 H(+) + UMP(2-) + IDP <=> uridine + ITP(3-) | intracellular | 2.7.1.48 | BAPKO_0014 | -
MNXR59209_i: ITP:cytidine 5'-phosphotransferase | 2 H(+) + CMP + IDP <=> cytidine + ITP(3-) | intracellular | 2.7.1.48 | BAPKO_0014 | -
MNXR1376_i: ATP:cytidine 5'-phosphotransferase | H(+) + CMP + ADP <=> ATP + cytidine | intracellular | 2.7.1.-, 2.7.1.48, 2.7.1.76 | BAPKO_0014 | -
MNXR59163_i: UTP:cytidine 5'-phosphotransferase | 2 H(+) + UDP + CMP <=> UTP (3-) + cytidine | intracellular | 2.7.1.48 | BAPKO_0014 | -
MNXR59265_i: dATP:cytidine 5'-phosphotransferase | H(+) + CMP + dADP <=> dATP + cytidine | intracellular | 2.7.1.48 | BAPKO_0014 | -
MNXR59318_i: dGTP:cytidine 5'-phosphotransferase | 2 H(+) + CMP + dGDP <=> cytidine + dGTP(3-) | intracellular | 2.7.1.48 | BAPKO_0014 | -
MNXR59319_i: dTTP:cytidine 5'-phosphotransferase | 2 H(+) + dTDP + CMP <=> cytidine + dTTP(3-) | intracellular | 2.7.1.48 | BAPKO_0014 | -
MNXR59359_i: dCTP:cytidine 5'-phosphotransferase | 2 H(+) + CMP + dCDP <=> cytidine + dCTP(3-) | intracellular | 2.7.1.48 | BAPKO_0014 | -
MNXR59360_i: dUTP:cytidine 5'-phosphotransferase | 2 H(+) + CMP + dUDP <=> cytidine + dUTP(3-) | intracellular | 2.7.1.48 | BAPKO_0014 | -
MNXR1374_i: Cytidine aminohydrolase | H(+) + H2O + cytidine <=> NH4(+) + uridine | intracellular | 3.5.4.5 | BAPKO_0656 | -
MNXR1317_i: UTP:ammonia ligase (ADP-forming) | 2 H(+) + CTP(3-) + ADP + phosphate <=> UTP (3-) + NH4(+) + ATP | intracellular | 6.3.4.2 | BAPKO_0606 | -
MNXR1478_i: Deoxycytidine aminohydrolase | H(+) + H2O + 2'-deoxycytidine <=> NH4(+) + 2'-deoxyuridine | intracellular | 3.5.4.14, 3.5.4.5 | BAPKO_0656 | -
MNXR1812_i: ATP:deoxyuridine 5'-phosphotransferase | H(+) + dUMP + ADP <=> ATP + 2'-deoxyuridine | intracellular | 2.7.1.21, 2.7.1.76 | BAPKO_0843 | -
MNXR59158_i: UTP:RNA uridylyltransferase | diphosphate(3-) + A 3'-phosphopolynucleotide <=> UTP (3-) + A 3'-phosphopolynucleotide | intracellular | 2.7.7.48, 2.7.7.52, 2.7.7.6 | BAPKO_0403 or BAPKO_0404 or BAPKO_0530 | -
MNXR59153_i: polyribonucleotide:phosphate uridylyltransferase | UDP + A 3'-phosphopolynucleotide <=> A 3'-phosphopolynucleotide + phosphate | intracellular | 2.7.7.8 | BAPKO_0858 | -
MNXR59157_i: CTP:RNA cytidylyltransferase (DNA-directed) | A 3'-phosphopolynucleotide + CTP(3-) <=> diphosphate(3-) + A 3'-phosphopolynucleotide | intracellular | 2.7.7.48, 2.7.7.6 | BAPKO_0403 or BAPKO_0404 or BAPKO_0530 | -
MNXR59155_i: polyribonucleotide:phosphate cytidylyltransferase | CDP + A 3'-phosphopolynucleotide <=> A 3'-phosphopolynucleotide + phosphate | intracellular | 2.7.7.8 | BAPKO_0858 | -
MNXR14584_i: Deoxycytidine triphosphate:DNA deoxynucleotidyltransferase (DNA-directed) | diphosphate(3-) + DNA <=> dCTP(3-) + DNA | intracellular | 2.7.7.7 | BAPKO_0460 or BAPKO_0478 or BAPKO_0490 or BAPKO_0577 or BAPKO_0610 or BAPKO_0813 | -
MNXR59354_i: dCTP:uridine 5'-phosphotransferase | 2 H(+) + dCDP + UMP(2-) <=> uridine + dCTP(3-) | intracellular | 2.7.1.48 | BAPKO_0014 | -
MNXR55764_i: ATP:dCDP phosphotransferase | H(+) + ATP + dCDP <=> dCTP(3-) + ADP | intracellular | 2.7.4.6 | BAPKO_0492 | -
MNXR59266_i: dATP:uridine 5'-phosphotransferase | H(+) + dADP + UMP(2-) <=> dATP + uridine | intracellular | 2.7.1.48 | BAPKO_0014 | -
MNXR59295_i: dGTP:uridine 5'-phosphotransferase | 2 H(+) + dGDP + UMP(2-) <=> uridine + dGTP(3-) | intracellular | 2.7.1.48 | BAPKO_0014 | -
MNXR59320_i: dTTP:uridine 5'-phosphotransferase | 2 H(+) + dTDP + UMP(2-) <=> uridine + dTTP(3-) | intracellular | 2.7.1.48 | BAPKO_0014 | -
MNXR14585_i: deoxythymidine triphosphate:DNA deoxynucleotidyltransferase (DNA-directed) | diphosphate(3-) + DNA <=> dTTP(3-) + DNA | intracellular | 2.7.7.7 | BAPKO_0460 or BAPKO_0478 or BAPKO_0490 or BAPKO_0577 or BAPKO_0610 or BAPKO_0813 | -
MNXR55761_i: ATP:dTDP phosphotransferase | H(+) + dTDP + ATP <=> dTTP(3-) + ADP | intracellular | 2.7.4.6 | BAPKO_0492 | -
MNXR59355_i: dUTP:uridine 5'-phosphotransferase | 2 H(+) + dUDP + UMP(2-) <=> uridine + dUTP(3-) | intracellular | 2.7.1.48 | BAPKO_0014 | -
MNXR55763_i: ATP:dUDP phosphotransferase | H(+) + ATP + dUDP <=> dUTP(3-) + ADP | intracellular | 2.7.4.6 | BAPKO_0492 | -
MNXR1816_i: dUTP nucleotidohydrolase | H2O + dUTP(3-) <=> H(+) + diphosphate(3-) + dUMP | intracellular | 3.6.1.19, 3.6.1.23 | BAPKO_0256 | -
MNXR16754_i: 5,10-methylenetetrahydrofolate,NADPH:dUMP C-methyltransferase | H(+) + (6R)-5,10-methylenetetrahydrofolate + dUMP + NADPH <=> dTMP + NADP(+) + (6S)-5,6,7,8-tetrahydrofolate | intracellular | 2.1.1.148 | BAPKO_2074 | -
MNXR55303_i: ATP:dTMP phosphotransferase | dTDP + ADP <=> dTMP + ATP | intracellular | 2.7.4.12, 2.7.4.9 | BAPKO_0846 | -
MNXR5091_i: ATP:thymidine 5'-phosphotransferase | H(+) + dTMP + ADP <=> ATP + thymidine | intracellular | 2.7.1.21 | BAPKO_0843 | -
MNXR5117_i: NADPH:oxidized-thioredoxin oxidoreductase | H(+) + thioredoxin disulfide + NADPH <=> thioredoxin + NADP(+) | intracellular | 1.6.4.5, 1.8.1.9 | BAPKO_0542 | -
MNXR56041_i: ATP:dUMP phosphotransferase | dUDP + ADP <=> dUMP + ATP | intracellular | 2.7.4.14, 2.7.4.22, 2.7.4.25, 2.7.4.4, 2.7.4.9, 2.7.4.- | BAPKO_0846 | -
MNXR3903_i: Uridine triphosphate pyrophosphohydrolase | H(+) + diphosphate(3-) + UMP(2-) <=> UTP (3-) + H2O | intracellular | 3.1.3.31, 3.1.4.1, 3.6.1.19, 3.6.1.23, 3.6.1.8, 3.6.1.9 | BAPKO_0256 | -
MNXR55759_i: ATP:UDP phosphotransferase | H(+) + UDP + ATP <=> UTP (3-) + ADP | intracellular | 2.7.4.6 | BAPKO_0492 | -
MNXR32700_i: UTP:L-glutamine amido-ligase (ADP-forming) | 2 H(+) + CTP(3-) + ADP + L-glutamate + phosphate <=> UTP (3-) + H2O + ATP + L-glutamine zwitterion | intracellular | 6.3.4.2 | BAPKO_0606 | -
MNXR55760_i: ATP:CDP phosphotransferase | H(+) + CDP + ATP <=> CTP(3-) + ADP | intracellular | 2.7.4.3, 2.7.4.6 | BAPKO_0492 | -
MNXR55182_i: ATP:CMP phosphotransferase | CDP + ADP <=> ATP + CMP | intracellular | 2.7.4.14, 2.7.4.25, 2.7.4.3 | BAPKO_0130 or BAPKO_0872 | -
MNXR55188_i: ATP:dCMP phosphotransferase | dCDP + ADP <=> dCMP(2-) + ATP | intracellular | 2.7.4.14, 2.7.4.25, 2.7.4.- | BAPKO_0130 or BAPKO_0872 | -
MNXR55753_i: dCDP nucleotidohydrolase | H2O + dCDP <=> H(+) + dCMP(2-) + phosphate | intracellular | 3.6.1.12, 3.6.1.15, 3.6.1.19, 3.6.1.6, 3.6.1.9 | BAPKO_0130 or BAPKO_0872 | -

Genes: BAPKO_0602, BAPKO_0130, BAPKO_0872, BAPKO_2074, BAPKO_0858, BAPKO_0403, BAPKO_0404, BAPKO_0530, BAPKO_0492, BAPKO_0606, BAPKO_0014, BAPKO_0656, BAPKO_0542, BAPKO_0460, BAPKO_0478, BAPKO_0490, BAPKO_0577, BAPKO_0610, BAPKO_0813, BAPKO_0846, BAPKO_0843, BAPKO_0256